Glycerophospholipid metabolism in Alteromonas australica
Subsystem of KBase model GCF_000730385.1, a genome-scale metabolic model of Alteromonas australica. It holds 105 reactions and 21 genes.
The model file names no subsystems; reactions are grouped by the subsystem or pathway that their identifiers have in BiGG, VMH, KEGG or MetaCyc, so a group may be only a fragment of its pathway.

reaction | equation | compartment | EC | gene rule | PMID
Lysophospholipase L1 (2-acylglycerophosphoethanolamine, n-C16:1) (periplasm) | H2O + 1-Acyl-sn-glycero-3-phosphoethanolamine hexadec-9-enoyl ⇌ H+ + Glycerophosphoethanolamine + hexadecenoate | cytosol | 3.1.1.5 | (EP13_RS06400 and EP13_RS14210) or EP13_RS02340 | -
Lysophospholipase L2 (2-acylglycerophosphoethanolamine, n-C12:0) | H2O + 2-Acyl-sn-glycero-3-phosphoethanolamine dodecanoyl ⇌ H+ + Glycerophosphoethanolamine + ddca | cytosol | 3.1.1.5 | (EP13_RS06400 and EP13_RS14210) or EP13_RS02340 | -
Lysophospholipase L1 (2-acylglycerophosphoethanolamine, n-C18:1) (periplasm) | H2O + L-2-Lysophosphatidylethanolamine ⇌ H+ + Glycerophosphoethanolamine + octadecenoate | cytosol | 3.1.1.5 | (EP13_RS06400 and EP13_RS14210) or EP13_RS02340 | -
Lysophospholipase L2 (2-acylglycerophosphoethanolamine, n-C16:0) | H2O + 2-Acyl-sn-glycero-3-phosphoethanolamine (n-C16:0) ⇌ H+ + Palmitate + Glycerophosphoethanolamine | cytosol | 3.1.1.5 | (EP13_RS06400 and EP13_RS14210) or EP13_RS02340 | -
Lysophospholipase L1 (2-acylglycerophosphotidate, n-C16:0) (periplasm) | H2O + 1-hexadecanoyl-sn-glycerol 3-phosphate ⇌ 2 H+ + Glycerol-3-phosphate + Palmitate | cytosol | 3.1.1.5 | (EP13_RS06400 and EP13_RS14210) or EP13_RS02340 | -
Lysophospholipase L2 (2-acylglycerophosphotidate, n-C12:0) | H2O + 2-dodecanoyl-sn-glycerol 3-phosphate ⇌ 2 H+ + Glycerol-3-phosphate + ddca | cytosol | 3.1.1.5 | (EP13_RS06400 and EP13_RS14210) or EP13_RS02340 | -
Lysophospholipase L1 (2-acylglycerophosphotidate, n-C12:0) (periplasm) | H2O + 1-dodecanoyl-sn-glycerol 3-phosphate ⇌ H+ + Glycerol-3-phosphate + ddca | cytosol | 3.1.1.5 | (EP13_RS06400 and EP13_RS14210) or EP13_RS02340 | -
Lysophospholipase L2 (2-acylglycerophosphotidate, n-C18:1) | H2O + 2-octadec-11-enoyl-sn-glycerol 3-phosphate ⇌ 2 H+ + Glycerol-3-phosphate + octadecenoate | cytosol | 3.1.1.5 | (EP13_RS06400 and EP13_RS14210) or EP13_RS02340 | -
Lysophospholipase L1 (2-acylglycerophosphotidate, n-C18:1) (periplasm) | H2O + 1-octadec-11-enoyl-sn-glycerol 3-phosphate ⇌ 2 H+ + Glycerol-3-phosphate + octadecenoate | cytosol | 3.1.1.5 | (EP13_RS06400 and EP13_RS14210) or EP13_RS02340 | -
sn-Glycerol-3-phosphate:NADP+ 2-oxidoreductase | NADP + Glycerol-3-phosphate ⇌ NADPH + H+ + Glycerone-phosphate | cytosol | 1.1.1.94 | gpsA [EP13_RS02355] | -
sn-Glycerol-3-phosphate:NAD+ 2-oxidoreductase | NAD + Glycerol-3-phosphate ⇌ NADH + H+ + Glycerone-phosphate | cytosol | 1.1.1.8, 1.1.1.94 | gpsA [EP13_RS02355] | -
sn-Glycerol-3-phosphate:(acceptor) 2-oxidoreductase | FAD + H+ + Glycerol-3-phosphate ⇌ Glycerone-phosphate + FADH2 | cytosol | 1.1.5.3, 1.1.99.5 | glpD [EP13_RS01175] | -
glycerol-3-phosphate acyltransferase (C18:0) | H+ + Glycerol-3-phosphate + Octadecanoyl-ACP → ACP + 1-octadecanoyl-sn-glycerol 3-phosphate | cytosol | 2.3.1.15 | plsB [EP13_RS18455] or (plsX [EP13_RS08330] and plsY [EP13_RS03375]) | -
Lysophospholipase L1 (2-acylglycerophosphotidate, n-C18:0) (periplasm) | H2O + 1-octadecanoyl-sn-glycerol 3-phosphate ⇌ H+ + Glycerol-3-phosphate + ocdca | cytosol | 3.1.1.5 | (EP13_RS06400 and EP13_RS14210) or EP13_RS02340 | -
Phosphatidylglycerol synthase (n-C16:0) | Glycerol-3-phosphate + CDP-1,2-dihexadecanoylglycerol ⇌ CMP + Phosphatidylglycerophosphate dihexadecanoyl | cytosol | 2.7.8.5 | pgsA [EP13_RS10105] | -
phosphatidylglycerol phosphate phosphatase (n-C16:0) | H2O + Phosphatidylglycerophosphate dihexadecanoyl → Phosphate + H+ + Phosphatidylglycerol dihexadecanoyl | cytosol | 3.1.3.27 | EP13_RS12235 or EP13_RS03170 | -
Phosphatidylglycerol synthase (n-C18:1) | Glycerol-3-phosphate + CDP-1,2-dioctadec-11-enoylglycerol ⇌ CMP + Phosphatidylglycerophosphate dioctadec-11-enoyl | cytosol | 2.7.8.5 | pgsA [EP13_RS10105] | -
phosphatidylglycerol phosphate phosphatase (n-C18:1) | H2O + Phosphatidylglycerophosphate dioctadec-11-enoyl → Phosphate + H+ + Phosphatidylglycerol dioctadec-11-enoyl | cytosol | 3.1.3.27 | EP13_RS12235 or EP13_RS03170 | -
Lysophospholipase L2 (2-acylglycerophosphotidate, n-C18:0) | H2O + 2-octadecanoyl-sn-glycerol 3-phosphate ⇌ 2 H+ + Glycerol-3-phosphate + ocdca | cytosol | 3.1.1.5 | (EP13_RS06400 and EP13_RS14210) or EP13_RS02340 | -
Lysophospholipase L2 (2-acylglycerophosphotidate, n-C16:1) | H2O + 2-hexadec-9-enoyl-sn-glycerol 3-phosphate ⇌ 2 H+ + Glycerol-3-phosphate + hexadecenoate | cytosol | 3.1.1.5 | (EP13_RS06400 and EP13_RS14210) or EP13_RS02340 | -
glycerol-3-phosphate acyltransferase (C12:0) | Glycerol-3-phosphate + Dodecanoyl-ACP → ACP + 1-dodecanoyl-sn-glycerol 3-phosphate | cytosol | 2.3.1.15 | plsB [EP13_RS18455] or (plsX [EP13_RS08330] and plsY [EP13_RS03375]) | -
1-tetradecanoyl-sn-glycerol 3-phosphate O-acyltransferase (n-C12:0) | H+ + Dodecanoyl-ACP + 1-dodecanoyl-sn-glycerol 3-phosphate → ACP + 1,2-didodecanoyl-sn-glycerol 3-phosphate | cytosol | 2.3.1.51 | EP13_RS15680 and EP13_RS14935 | -
CDP-diacylglycerol synthetase (n-C12:0) | CTP + 1,2-didodecanoyl-sn-glycerol 3-phosphate ⇌ PPi + H+ + CDP-1,2-didodecanoylglycerol | cytosol | 2.7.7.41 | EP13_RS04685 | -
Phosphatidylserine syntase (n-C12:0) | L-Serine + CDP-1,2-didodecanoylglycerol → CMP + 2 H+ + phosphatidylserine didodecanoyl | cytosol | 2.7.8.8 | pssA [EP13_RS12130] | -
Phosphatidylserine decarboxylase (n-C12:0) | 2 H+ + phosphatidylserine didodecanoyl ⇌ CO2 + phosphatidylethanolamine didodecanoyl | cytosol | 4.1.1.65 | asd [EP13_RS02405] | -
Phosphatidylglycerol synthase (n-C12:0) | Glycerol-3-phosphate + CDP-1,2-didodecanoylglycerol ⇌ CMP + Phosphatidylglycerophosphate didodecanoyl | cytosol | 2.7.8.5 | pgsA [EP13_RS10105] | -
phosphatidylglycerol phosphate phosphatase (n-C14:0) | H2O + Phosphatidylglycerophosphate didodecanoyl → Phosphate + H+ + Phosphatidylglycerol didodecanoyl | cytosol | 3.1.3.27 | EP13_RS12235 or EP13_RS03170 | -
diacylglycerol kinase (n-C12:0) | ATP + 1,2-Diacyl-sn-glycerol didodecanoyl ⇌ ADP + 1,2-didodecanoyl-sn-glycerol 3-phosphate | cytosol | 2.7.1.107 | EP13_RS09880 | -
Phosphatidylglycerol synthase (n-C18:0) | Glycerol-3-phosphate + CDP-1,2-dioctadecanoylglycerol ⇌ CMP + Phosphatidylglycerophosphate dioctadecanoyl | cytosol | 2.7.8.5 | pgsA [EP13_RS10105] | -
phosphatidylglycerol phosphate phosphatase (n-C18:0) | H2O + Phosphatidylglycerophosphate dioctadecanoyl → Phosphate + H+ + Phosphatidylglycerol dioctadecanoyl | cytosol | 3.1.3.27 | EP13_RS12235 or EP13_RS03170 | -
Lysophospholipase L2 (2-acylglycerophosphotidate, n-C16:0) | H2O + 2-hexadecanoyl-sn-glycerol 3-phosphate ⇌ 2 H+ + Glycerol-3-phosphate + Palmitate | cytosol | 3.1.1.5 | (EP13_RS06400 and EP13_RS14210) or EP13_RS02340 | -
glycerol-3-phosphate acyltransferase (C14:0) | Glycerol-3-phosphate + Myristoyl-ACP → ACP + 1-tetradecanoyl-sn-glycerol 3-phosphate | cytosol | 2.3.1.15 | plsB [EP13_RS18455] or (plsX [EP13_RS08330] and plsY [EP13_RS03375]) | -
1-tetradecanoyl-sn-glycerol 3-phosphate O-acyltransferase (n-C14:0) | H+ + Myristoyl-ACP + 1-tetradecanoyl-sn-glycerol 3-phosphate → ACP + 1,2-ditetradecanoyl-sn-glycerol 3-phosphate | cytosol | 2.3.1.51 | EP13_RS15680 and EP13_RS14935 | -
CDP-diacylglycerol synthetase (n-C14:0) | CTP + 1,2-ditetradecanoyl-sn-glycerol 3-phosphate ⇌ PPi + H+ + CDP-1,2-ditetradecanoylglycerol | cytosol | 2.7.7.41 | EP13_RS04685 | -
Phosphatidylserine syntase (n-C14:0) | L-Serine + CDP-1,2-ditetradecanoylglycerol → CMP + 2 H+ + phosphatidylserine ditetradecanoyl | cytosol | 2.7.8.8 | pssA [EP13_RS12130] | -
Phosphatidylserine decarboxylase (n-C14:0) | 2 H+ + phosphatidylserine ditetradecanoyl ⇌ CO2 + phosphatidylethanolamine ditetradecanoyl | cytosol | 4.1.1.65 | asd [EP13_RS02405] | -
Phosphatidylglycerol synthase (n-C14:0) | Glycerol-3-phosphate + CDP-1,2-ditetradecanoylglycerol ⇌ CMP + Phosphatidylglycerophosphate ditetradecanoyl | cytosol | 2.7.8.5 | pgsA [EP13_RS10105] | -
phosphatidylglycerol phosphate phosphatase (n-C14:0) | H2O + Phosphatidylglycerophosphate ditetradecanoyl → Phosphate + H+ + Phosphatidylglycerol ditetradecanoyl | cytosol | 3.1.3.27 | EP13_RS12235 or EP13_RS03170 | -
diacylglycerol kinase (n-C14:0) | ATP + 1,2-Diacyl-sn-glycerol ditetradecanoyl ⇌ ADP + 1,2-ditetradecanoyl-sn-glycerol 3-phosphate | cytosol | 2.7.1.107 | EP13_RS09880 | -
Lysophospholipase L1 (2-acylglycerophosphotidate, n-C14:0) (periplasm) | H2O + 1-tetradecanoyl-sn-glycerol 3-phosphate ⇌ H+ + Glycerol-3-phosphate + Myristic acid | cytosol | 3.1.1.5 | (EP13_RS06400 and EP13_RS14210) or EP13_RS02340 | -
glycerol-3-phosphate acyltransferase (C18:1) | 2 H+ + Glycerol-3-phosphate + Octadecenoyl-ACP → ACP + 1-octadec-11-enoyl-sn-glycerol 3-phosphate | cytosol | 2.3.1.15 | plsB [EP13_RS18455] or (plsX [EP13_RS08330] and plsY [EP13_RS03375]) | -
1-octadec-7-enoyl-sn-glycerol 3-phosphate O-acyltransferase (n-C18:1) | H+ + Octadecenoyl-ACP + 1-octadec-11-enoyl-sn-glycerol 3-phosphate → ACP + 1,2-dioctadec-11-enoyl-sn-glycerol 3-phosphate | cytosol | 2.3.1.51 | EP13_RS15680 and EP13_RS14935 | -
diacylglycerol kinase (n-C18:1) | ATP + 1,2-Diacyl-sn-glycerol dioctadec-11-enoyl ⇌ ADP + 1,2-dioctadec-11-enoyl-sn-glycerol 3-phosphate | cytosol | 2.7.1.107 | EP13_RS09880 | -
CDP-diacylglycerol synthetase (n-C18:1) | CTP + 1,2-dioctadec-11-enoyl-sn-glycerol 3-phosphate ⇌ PPi + H+ + CDP-1,2-dioctadec-11-enoylglycerol | cytosol | 2.7.7.41 | EP13_RS04685 | -
Phosphatidylserine syntase (n-C18:1) | L-Serine + CDP-1,2-dioctadec-11-enoylglycerol → CMP + 2 H+ + phosphatidylserine dioctadec-11-enoyl | cytosol | 2.7.8.8 | pssA [EP13_RS12130] | -
Phosphatidylserine decarboxylase (n-C18:1) | 2 H+ + phosphatidylserine dioctadec-11-enoyl ⇌ CO2 + phosphatidylethanolamine dioctadec-11-enoyl | cytosol | 4.1.1.65 | asd [EP13_RS02405] | -
Phosphatidylglycerol synthase (n-C14:1) | Glycerol-3-phosphate + CDP-1,2-ditetradec-7-enoylglycerol ⇌ CMP + Phosphatidylglycerophosphate ditetradec-7-enoyl | cytosol | 2.7.8.5 | pgsA [EP13_RS10105] | -
phosphatidylglycerol phosphate phosphatase (n-C14:1) | H2O + Phosphatidylglycerophosphate ditetradec-7-enoyl → Phosphate + H+ + Phosphatidylglycerol ditetradec-7-enoyl | cytosol | 3.1.3.27 | EP13_RS12235 or EP13_RS03170 | -
CTP:sn-glycerol-3-phosphate cytidylyltransferase | CTP + Glycerol-3-phosphate ⇌ PPi + CDPglycerol | cytosol | 2.7.7.39 | EP13_RS00225 | -
Lysophospholipase L2 (2-acylglycerophosphotidate, n-C14:0) | H2O + 2-tetradecanoyl-sn-glycerol 3-phosphate ⇌ 2 H+ + Glycerol-3-phosphate + Myristic acid | cytosol | 3.1.1.5 | (EP13_RS06400 and EP13_RS14210) or EP13_RS02340 | -
glycerol-3-phosphate acyltransferase (C14:1) | 2 H+ + Glycerol-3-phosphate + Tetradecenoyl-ACP → ACP + 1-tetradec-7-enoyl-sn-glycerol 3-phosphate | cytosol | 2.3.1.15 | plsB [EP13_RS18455] or (plsX [EP13_RS08330] and plsY [EP13_RS03375]) | -
Lysophospholipase L1 (2-acylglycerophosphotidate, n-C14:1) (periplasm) | H2O + 1-tetradec-7-enoyl-sn-glycerol 3-phosphate → 2 H+ + Glycerol-3-phosphate + tetradecenoate | cytosol | 3.1.1.5 | (EP13_RS06400 and EP13_RS14210) or EP13_RS02340 | -
glycerol-3-phosphate acyltransferase (C16:1) | 2 H+ + Glycerol-3-phosphate + Hexadecenoyl-ACP → ACP + 1-hexadec-9-enoyl-sn-glycerol 3-phosphate | cytosol | 2.3.1.15 | plsB [EP13_RS18455] or (plsX [EP13_RS08330] and plsY [EP13_RS03375]) | -
1-hexadec-7-enoyl-sn-glycerol 3-phosphate O-acyltransferase (n-C16:1) | H+ + Hexadecenoyl-ACP + 1-hexadec-9-enoyl-sn-glycerol 3-phosphate → ACP + 1,2-dihexadec-9-enoyl-sn-glycerol 3-phosphate | cytosol | 2.3.1.51 | EP13_RS15680 and EP13_RS14935 | -
CDP-diacylglycerol synthetase (n-C16:1) | CTP + 1,2-dihexadec-9-enoyl-sn-glycerol 3-phosphate ⇌ PPi + H+ + CDP-1,2-dihexadec-9-enoylglycerol | cytosol | 2.7.7.41 | EP13_RS04685 | -
Phosphatidylserine syntase (n-C16:1) | L-Serine + CDP-1,2-dihexadec-9-enoylglycerol → CMP + 2 H+ + phosphatidylserine dihexadec-9-enoyl | cytosol | 2.7.8.8 | pssA [EP13_RS12130] | -
Phosphatidylserine decarboxylase (n-C16:1) | 2 H+ + phosphatidylserine dihexadec-9-enoyl ⇌ CO2 + phosphatidylethanolamine dihexadec-9enoyl | cytosol | 4.1.1.65 | asd [EP13_RS02405] | -
Phosphatidylglycerol synthase (n-C16:1) | Glycerol-3-phosphate + CDP-1,2-dihexadec-9-enoylglycerol ⇌ CMP + Phosphatidylglycerophosphate dihexadec-9-enoyl | cytosol | 2.7.8.5 | pgsA [EP13_RS10105] | -
phosphatidylglycerol phosphate phosphatase (n-C16:1) | H2O + Phosphatidylglycerophosphate dihexadec-9-enoyl → Phosphate + H+ + Phosphatidylglycerol dihexadec-9-enoyl | cytosol | 3.1.3.27 | EP13_RS12235 or EP13_RS03170 | -
diacylglycerol kinase (n-C16:1) | ATP + 1,2-Diacyl-sn-glycerol dihexadec-9-enoyl ⇌ ADP + 1,2-dihexadec-9-enoyl-sn-glycerol 3-phosphate | cytosol | 2.7.1.107 | EP13_RS09880 | -
Lysophospholipase L1 (2-acylglycerophosphotidate, n-C16:1) (periplasm) | H2O + 1-hexadec-9-enoyl-sn-glycerol 3-phosphate ⇌ 2 H+ + Glycerol-3-phosphate + hexadecenoate | cytosol | 3.1.1.5 | (EP13_RS06400 and EP13_RS14210) or EP13_RS02340 | -
glycerol-3-phosphate acyltransferase (C16:0) | 2 H+ + Glycerol-3-phosphate + Palmitoyl-ACP → ACP + 1-hexadecanoyl-sn-glycerol 3-phosphate | cytosol | 2.3.1.15 | plsB [EP13_RS18455] or (plsX [EP13_RS08330] and plsY [EP13_RS03375]) | -
1-hexadecanoyl-sn-glycerol 3-phosphate O-acyltransferase (n-C16:0) | H+ + Palmitoyl-ACP + 1-hexadecanoyl-sn-glycerol 3-phosphate → ACP + 1,2-dihexadecanoyl-sn-glycerol 3-phosphate | cytosol | 2.3.1.51 | EP13_RS15680 and EP13_RS14935 | -
diacylglycerol kinase (n-C16:0) | ATP + 1,2-Diacyl-sn-glycerol dihexadecanoyl ⇌ ADP + 1,2-dihexadecanoyl-sn-glycerol 3-phosphate | cytosol | 2.7.1.107 | EP13_RS09880 | -
CDP-diacylglycerol synthetase (n-C16:0) | CTP + 1,2-dihexadecanoyl-sn-glycerol 3-phosphate ⇌ PPi + H+ + CDP-1,2-dihexadecanoylglycerol | cytosol | 2.7.7.41 | EP13_RS04685 | -
Phosphatidylserine syntase (n-C16:0) | L-Serine + CDP-1,2-dihexadecanoylglycerol → CMP + 2 H+ + phosphatidylserine dihexadecanoyl | cytosol | 2.7.8.8 | pssA [EP13_RS12130] | -
Phosphatidylserine decarboxylase (n-C16:0) | 2 H+ + phosphatidylserine dihexadecanoyl ⇌ CO2 + phosphatidylethanolamine dihexadecanoyl | cytosol | 4.1.1.65 | asd [EP13_RS02405] | -
Lysophospholipase L1 (2-acylglycerophosphoglycerol, n-C16:1) (periplasm) | H2O + 1-Acyl-sn-glycero-3-phosphoglycerol hexadec-9-enoyl ⇌ H+ + Glycerophosphoglycerol + hexadecenoate | cytosol | 3.1.1.5 | (EP13_RS06400 and EP13_RS14210) or EP13_RS02340 | -
Glycerophosphodiester phosphodiesterase (Glycerophosphoglycerol) | H2O + Glycerophosphoglycerol → H+ + Glycerol-3-phosphate + Glycerol | cytosol | 3.1.4.46 | glpQ [EP13_RS06005] and EP13_RS02395 and EP13_RS05550 | -
Lysophospholipase L2 (2-acylglycerophosphoglycerol, n-C12:0) | H2O + 2-Acyl-sn-glycero-3-phosphoglycerol dodecanoyl ⇌ H+ + ddca + Glycerophosphoglycerol | cytosol | 3.1.1.5 | (EP13_RS06400 and EP13_RS14210) or EP13_RS02340 | -
Lysophospholipase L1 (2-acylglycerophosphoethanolamine, n-C12:0) (periplasm) | H2O + 1-Acyl-sn-glycero-3-phosphoethanolamine dodecanoyl ⇌ H+ + Glycerophosphoethanolamine + ddca | cytosol | 3.1.1.5 | (EP13_RS06400 and EP13_RS14210) or EP13_RS02340 | -
Lysophospholipase L2 (2-acylglycerophosphoethanolamine, n-C18:1) | H2O + 2-Acyl-sn-glycero-3-phosphoethanolamine octadec-11-enoyl ⇌ H+ + Glycerophosphoethanolamine + octadecenoate | cytosol | 3.1.1.5 | (EP13_RS06400 and EP13_RS14210) or EP13_RS02340 | -
Lysophospholipase L2 (2-acylglycerophosphoethanolamine, n-C14:0) | H2O + 2-Acyl-sn-glycero-3-phosphoethanolamine tetradecanoyl ⇌ H+ + Glycerophosphoethanolamine + Myristic acid | cytosol | 3.1.1.5 | (EP13_RS06400 and EP13_RS14210) or EP13_RS02340 | -
Lysophospholipase L2 (2-acylglycerophosphoethanolamine, n-C18:0) | H2O + 2-Acyl-sn-glycero-3-phosphoethanolamine (n-C18:0) ⇌ H+ + Glycerophosphoethanolamine + ocdca | cytosol | 3.1.1.5 | (EP13_RS06400 and EP13_RS14210) or EP13_RS02340 | -
Lysophospholipase L1 (2-acylglycerophosphoethanolamine, n-C14:0) (periplasm) | H2O + 1-Acyl-sn-glycero-3-phosphoethanolamine tetradecanoyl ⇌ H+ + Glycerophosphoethanolamine + Myristic acid | cytosol | 3.1.1.5 | (EP13_RS06400 and EP13_RS14210) or EP13_RS02340 | -
sn-Glycero-3-phosphoethanolamine glycerophosphohydrolase | H2O + Glycerophosphoethanolamine → H+ + Glycerol-3-phosphate + Aminoethanol | cytosol | 3.1.4.2, 3.1.4.46 | glpQ [EP13_RS06005] and EP13_RS02395 and EP13_RS05550 | -
Lysophospholipase L1 (2-acylglycerophosphoethanolamine, n-C16:0) (periplasm) | H2O + 1-Acyl-sn-glycero-3-phosphoethanolamine hexadecanoyl ⇌ H+ + Palmitate + Glycerophosphoethanolamine | cytosol | 3.1.1.5 | (EP13_RS06400 and EP13_RS14210) or EP13_RS02340 | -
Lysophospholipase L1 (2-acylglycerophosphoglycerol, n-C16:0) (periplasm) | H2O + 1-Acyl-sn-glycero-3-phosphoglycerol hexadecanoyl ⇌ H+ + Palmitate + Glycerophosphoglycerol | cytosol | 3.1.1.5 | (EP13_RS06400 and EP13_RS14210) or EP13_RS02340 | -
Lysophospholipase L2 (2-acylglycerophosphoglycerol, n-C16:0) | H2O + 2-Acyl-sn-glycero-3-phosphoglycerol hexadecanoyl ⇌ H+ + Palmitate + Glycerophosphoglycerol | cytosol | 3.1.1.5 | (EP13_RS06400 and EP13_RS14210) or EP13_RS02340 | -
Lysophospholipase L1 (2-acylglycerophosphoglycerol, n-C18:0) (periplasm) | H2O + 1-Acyl-sn-glycero-3-phosphoglycerol octadecanoyl ⇌ H+ + ocdca + Glycerophosphoglycerol | cytosol | 3.1.1.5 | (EP13_RS06400 and EP13_RS14210) or EP13_RS02340 | -
Lysophospholipase L2 (2-acylglycerophosphoglycerol, n-C18:0) | H2O + 2-Acyl-sn-glycero-3-phosphoglycerol octadecanoyl ⇌ H+ + ocdca + Glycerophosphoglycerol | cytosol | 3.1.1.5 | (EP13_RS06400 and EP13_RS14210) or EP13_RS02340 | -
Lysophospholipase L1 (2-acylglycerophosphoglycerol, n-C14:1) (periplasm) | H2O + 1-Acyl-sn-glycero-3-phosphoglycerol tetradec-7-enoyl ⇌ H+ + Glycerophosphoglycerol + tetradecenoate | cytosol | 3.1.1.5 | (EP13_RS06400 and EP13_RS14210) or EP13_RS02340 | -
Lysophospholipase L2 (2-acylglycerophosphoglycerol, n-C14:0) | H2O + 2-Acyl-sn-glycero-3-phosphoglycerol tetradecanoyl ⇌ H+ + Glycerophosphoglycerol + Myristic acid | cytosol | 3.1.1.5 | (EP13_RS06400 and EP13_RS14210) or EP13_RS02340 | -
Lysophospholipase L2 (2-acylglycerophosphoglycerol, n-C18:1) | H2O + 2-Acyl-sn-glycero-3-phosphoglycerol octadec-11-enoyl ⇌ H+ + Glycerophosphoglycerol + octadecenoate | cytosol | 3.1.1.5 | (EP13_RS06400 and EP13_RS14210) or EP13_RS02340 | -
Lysophospholipase L1 (2-acylglycerophosphoglycerol, n-C12:0) (periplasm) | H2O + 1-Acyl-sn-glycero-3-phosphoglycerol dodecanoyl ⇌ H+ + ddca + Glycerophosphoglycerol | cytosol | 3.1.1.5 | (EP13_RS06400 and EP13_RS14210) or EP13_RS02340 | -
Lysophospholipase L1 (2-acylglycerophosphoglycerol, n-C14:0) (periplasm) | H2O + 1-Acyl-sn-glycero-3-phosphoglycerol tetradecanoyl ⇌ H+ + Glycerophosphoglycerol + Myristic acid | cytosol | 3.1.1.5 | (EP13_RS06400 and EP13_RS14210) or EP13_RS02340 | -
Lysophospholipase L1 (2-acylglycerophosphoglycerol, n-C18:1) (periplasm) | H2O + 1-Acyl-sn-glycero-3-phosphoglycerol octadec-11-enoyl ⇌ H+ + Glycerophosphoglycerol + octadecenoate | cytosol | 3.1.1.5 | (EP13_RS06400 and EP13_RS14210) or EP13_RS02340 | -
Lysophospholipase L2 (2-acylglycerophosphoglycerol, n-C16:1) | H2O + 2-Acyl-sn-glycero-3-phosphoglycerol hexadec-9-enoyl ⇌ H+ + Glycerophosphoglycerol + hexadecenoate | cytosol | 3.1.1.5 | (EP13_RS06400 and EP13_RS14210) or EP13_RS02340 | -
Lysophospholipase L2 (2-acylglycerophosphoethanolamine, n-C16:1) | H2O + 2-Acyl-sn-glycero-3-phosphoethanolamine hexadec-9-enoyl ⇌ H+ + Glycerophosphoethanolamine + hexadecenoate | cytosol | 3.1.1.5 | (EP13_RS06400 and EP13_RS14210) or EP13_RS02340 | -
Lysophospholipase L1 (2-acylglycerophosphoethanolamine, n-C14:1) (periplasm) | H2O + 1-Acyl-sn-glycero-3-phosphoethanolamine tetradec-7-enoyl ⇌ H+ + Glycerophosphoethanolamine + tetradecenoate | cytosol | 3.1.1.5 | (EP13_RS06400 and EP13_RS14210) or EP13_RS02340 | -
1-tetradec-7-enoyl-sn-glycerol 3-phosphate O-acyltransferase (n-C14:1) | H+ + Tetradecenoyl-ACP + 1-tetradec-7-enoyl-sn-glycerol 3-phosphate → ACP + 1,2-ditetradec-7-enoyl-sn-glycerol 3-phosphate | cytosol | 2.3.1.51 | EP13_RS15680 and EP13_RS14935 | -
diacylglycerol kinase (n-C14:1) | ATP + 1,2-Diacyl-sn-glycerol ditetradec-7-enoyl ⇌ ADP + 1,2-ditetradec-7-enoyl-sn-glycerol 3-phosphate | cytosol | 2.7.1.107 | EP13_RS09880 | -
CDP-diacylglycerol synthetase (n-C14:1) | CTP + 1,2-ditetradec-7-enoyl-sn-glycerol 3-phosphate ⇌ PPi + H+ + CDP-1,2-ditetradec-7-enoylglycerol | cytosol | 2.7.7.41 | EP13_RS04685 | -
Phosphatidylserine syntase (n-C14:1) | L-Serine + CDP-1,2-ditetradec-7-enoylglycerol → CMP + 2 H+ + phosphatidylserine ditetradec-7-enoyl | cytosol | 2.7.8.8 | pssA [EP13_RS12130] | -
Phosphatidylserine decarboxylase (n-C14:1) | 2 H+ + phosphatidylserine ditetradec-7-enoyl ⇌ CO2 + phosphatidylethanolamine ditetradec-7-enoyl | cytosol | 4.1.1.65 | asd [EP13_RS02405] | -
1-octadecanoyl-sn-glycerol 3-phosphate O-acyltransferase (n-C18:0) | 2 H+ + Octadecanoyl-ACP + 1-octadecanoyl-sn-glycerol 3-phosphate → ACP + 1,2-dioctadecanoyl-sn-glycerol 3-phosphate | cytosol | 2.3.1.51 | EP13_RS15680 and EP13_RS14935 | -
CDP-diacylglycerol synthetase (n-C18:0) | CTP + 1,2-dioctadecanoyl-sn-glycerol 3-phosphate ⇌ PPi + H+ + CDP-1,2-dioctadecanoylglycerol | cytosol | 2.7.7.41 | EP13_RS04685 | -
Phosphatidylserine syntase (n-C18:0) | L-Serine + CDP-1,2-dioctadecanoylglycerol → CMP + 2 H+ + phosphatidylserine dioctadecanoyl | cytosol | 2.7.8.8 | pssA [EP13_RS12130] | -
Phosphatidylserine decarboxylase (n-C18:0) | 2 H+ + phosphatidylserine dioctadecanoyl ⇌ CO2 + phosphatidylethanolamine dioctadecanoyl | cytosol | 4.1.1.65 | asd [EP13_RS02405] | -
diacylglycerol kinase (n-C18:0) | ATP + 1,2-Diacyl-sn-glycerol dioctadecanoyl ⇌ ADP + 1,2-dioctadecanoyl-sn-glycerol 3-phosphate | cytosol | 2.7.1.107 | EP13_RS09880 | -
sn-Glycero-3-phosphocholine glycerophosphohydrolase | H2O + Glycerophosphocholine → H+ + Glycerol-3-phosphate + Choline | cytosol | 3.1.4.2, 3.1.4.46 | glpQ [EP13_RS06005] and EP13_RS02395 and EP13_RS05550 | -
Lysophospholipase L2 (2-acylglycerophosphoglycerol, n-C14:1) | H2O + 2-Acyl-sn-glycero-3-phosphoglycerol tetradec-7-enoyl → H+ + Glycerophosphoglycerol + tetradecenoate | cytosol | 3.1.1.5 | (EP13_RS06400 and EP13_RS14210) or EP13_RS02340 | -
Lysophospholipase L2 (2-acylglycerophosphoethanolamine, n-C14:1) | H2O + 2-Acyl-sn-glycero-3-phosphoethanolamine tetradec-7-enoyl → H+ + Glycerophosphoethanolamine + tetradecenoate | cytosol | 3.1.1.5 | (EP13_RS06400 and EP13_RS14210) or EP13_RS02340 | -
Lysophospholipase L1 (2-acylglycerophosphoethanolamine, n-C18:0) (periplasm) | H2O + H+ + L-2-Lysophosphatidylethanolamine → Glycerophosphoethanolamine + ocdca | cytosol | 3.1.1.5 | (EP13_RS06400 and EP13_RS14210) or EP13_RS02340 | -
Lysophospholipase L2 (2-acylglycerophosphotidate, n-C14:1) | H2O + 2-tetradec-7-enoyl-sn-glycerol 3-phosphate → 2 H+ + Glycerol-3-phosphate + tetradecenoate | cytosol | 3.1.1.5 | (EP13_RS06400 and EP13_RS14210) or EP13_RS02340 | -

Genes: EP13_RS06400, EP13_RS14210, EP13_RS02340, EP13_RS15680, EP13_RS14935, EP13_RS09880, EP13_RS04685, pssA, glpQ, EP13_RS02395, EP13_RS05550, asd, EP13_RS12235, EP13_RS03170, gpsA, plsB, plsX, plsY, pgsA, glpD, EP13_RS00225